Histidine metabolism in Streptococcus mitis SK575
Subsystem of AGORA2 Streptococcus mitis SK575, a genome-scale metabolic model of Streptococcus mitis SK575, version 2.01. It holds 3 reactions and 5 genes.

- N-Formimidoyl-L-glutamate + H2O + H+ => Formamide + L-glutamate in the cytosol. formimidoylglutamase (EC 3.5.3.8), encoded by HMPREF1048_RS07740 or HMPREF1048_RS07750.
- H+ + L-histidine => CO2 + Histamine in the cytosol. Histidine Decarboxylase (EC 4.1.1.22, 4.1.1.28), encoded by HMPREF1048_RS10585 or WP_000058174.1.
- H2O + N-Formyl-L-aspartate <=> L-aspartate + Formate in the cytosol. N-Formyl-L-aspartate amidohydrolase, encoded by HMPREF1048_RS09110.